One subsystem of Model Exported from COBRA Toolbox (emilpaulitz/PCM), a genome-scale metabolic model of an organism or community that the file does not name: 6 reactions and 2 genes.

- 3 H+, proton + Geranylgeranyl_diphosphate + 28.708 prot_Q38802 => ent-Copalyl diphosphate in the chloroplast. ent-copalyl-diphosphate lyase (EC 5.5.1.13), encoded by At4g02780. Imported from aragem model, gpr from Uniprot
- ent-Copalyl diphosphate + 1140.23 prot_Q9SAK2 => Diphosphate, Pyrophosphate + 3 H+, proton + ent-Kaurene in the chloroplast. ent-copalyl-diphosphate diphosphate-lyase (EC 4.2.3.19), encoded by At1g79460. Imported from aragem model, gpr from Uniprot
- 3 H+, proton + Geranylgeranyl_diphosphate + 0.447846 prot_standard => 9alpha-Copalyl diphosphate in the chloroplast. 9alpha-copalyl-diphosphate lyase (decyclizing) (EC 5.5.1.14), no gene assigned. Imported from aragem model, gpr from Uniprot
- 9alpha-Copalyl diphosphate + 0.447846 prot_standard => Diphosphate, Pyrophosphate + 3 H+, proton + 9beta-Pimara-7,15-diene in the chloroplast. 9alpha-copalyl-diphosphate diphosphate-lyase (9beta-pimara-7,15-diene-forming) (EC 4.2.3.35), no gene assigned. Imported from aragem model, gpr from Uniprot
- ent-Copalyl diphosphate + 0.447846 prot_standard => Diphosphate, Pyrophosphate + 3 H+, proton + (+)-Sandaracopimaradiene in the chloroplast. ent-copalyl-diphosphate diphosphate-lyase [ent-sandaracopimara-8(14),15-diene-forming] (EC 4.2.3.29), no gene assigned. Imported from aragem model, gpr from Uniprot
- ent-Copalyl diphosphate + 0.447846 prot_standard => Diphosphate, Pyrophosphate + 3 H+, proton + ent-Isokaurene in the chloroplast. ent-copalyl-diphosphate diphosphate-lyase (cyclizing, ent-isokaurene-forming) (EC 4.2.3.103), no gene assigned. Imported from aragem model, gpr from Uniprot

Subsystem: Diterpenoid biosynthesis